2702.97 (emmamglass/bacterialvaginosis_interactions): Arginine and proline metabolism
Organism: Gardnerella vaginalis
14 reactions and 12 genes.
The model file names no subsystems; reactions are grouped by the subsystem or pathway that their identifiers have in BiGG, VMH, KEGG or MetaCyc, so a group may be only a fragment of its pathway.
Identifiers like lagg:B0E33_10030 are KEGG genes, often of other species, which seem to stand in for this genome's matching genes.

reaction | equation | compartment | EC | gene rule | PMID
4-Guanidinobutanamide amidohydrolase | 4-Guanidinobutanamide + H2O => 4-Guanidinobutanoate + NH3 | cytosol | 3.5.1.4 | lagg:B0E33_10030 or vei:Veis_0353 | -
L-erythro-4-Hydroxyglutamate:2-oxoglutarate aminotransferase | 2-Oxoglutarate + (2S,4R)-2-amino-4-hydroxypentanedioate <=> (2R)-2-hydroxy-4-oxopentanedioate + L-Glutamate | cytosol | 2.6.1.1, 2.6.1.23 | gvg:HMPREF0421_20325 | -
Amino-Acid N-Acetyltransferase | Acetyl-CoA + L-Glutamate => N-Acetyl-L-glutamate + CoA + H+ | cytosol | 2.3.1.1 | cig:E7741_00380 | -
ATP-L-glutamate 5-phosphotransferase | ATP + L-Glutamate <=> L-Glutamyl 5-phosphate + ADP | cytosol | 2.7.2.11 | gvg:HMPREF0421_20324 | -
Glutamate-5-Semialdehyde Dehydrogenase, Glyoxysome | NADPH + H+ + L-Glutamyl 5-phosphate => L-Glutamate5-semialdehyde + NADP + Phosphate | cytosol | 1.2.1.41 | gvg:HMPREF0421_20864 | -
HPROa | trans-4-Hydroxy-L-proline + NAD <=> 3-Hydroxy-L-1-pyrroline-5-carboxylate + NADH + 2 H+ | cytosol | 1.5.1.2 | gvg:HMPREF0421_20704 | -
L-hydroxyproline dehydrogenase (NADP) | NADP + trans-4-Hydroxy-L-proline <=> NADPH + 2 H+ + 3-Hydroxy-L-1-pyrroline-5-carboxylate | cytosol | 1.5.1.2 | gvg:HMPREF0421_20704 | -
L-Ornithine Ammonia-Lyase (Cyclizing; L-Proline-Forming) | Ornithine => L-Proline + NH3 | cytosol | 4.3.1.12 | car:cauri_1343 | -
1-pyrroline-5-carboxylate reductase | L-Proline + NADP <=> 1-Pyrroline-5-carboxylate + NADPH + 2 H+ | cytosol | 1.5.1.2 | gvg:HMPREF0421_20704 | -
1-pyrroline-5-carboxylate reductase | NAD + L-Proline <=> NADH + 2 H+ + 1-Pyrroline-5-carboxylate | cytosol | 1.5.1.2 | gvg:HMPREF0421_20704 | -
Proline Racemase | L-Proline => D-Proline | cytosol | 5.1.1.4 | hdi:HDIA_0807 | -
Ornithine Decarboxylase | Ornithine + H+ => CO2 + Putrescine | cytosol | 4.1.1.17 | nsh:GXM_10276 | -
Acetyl-Coa:Putrescine N-Acetyltransferase | Putrescine + Acetyl-CoA => N-Acetylputrescine + CoA + H+ | cytosol | 2.3.1.57 | frf:LO80_03075 | -
rxn05124 | gamma-L-Glutamylputrescine + H2O + O2 => gamma-glutamyl-gamma-butyraldehyde + H2O2 + NH3 | cytosol | 1.4.3.-, 1.4.3.M3 | bac:BamMC406_5161 | -

Genes: cig:E7741_00380, lagg:B0E33_10030, vei:Veis_0353, gvg:HMPREF0421_20325, gvg:HMPREF0421_20704, gvg:HMPREF0421_20324, gvg:HMPREF0421_20864, frf:LO80_03075, car:cauri_1343, hdi:HDIA_0807, nsh:GXM_10276, bac:BamMC406_5161